Arginine and proline metabolism in Escherichia coli p0305293 8
Subsystem of AGORA2 Escherichia coli p0305293 8, a genome-scale metabolic model of Escherichia coli p0305293 8, version 2.01. It holds 35 reactions and 30 genes.

1. 5-deoxyadenosine nuclosidase (5DOAN)
   5-Deoxyadenosine + H2O => 5-deoxyribose + Adenine  (cytosol)

2. Trans-aconitate methyltransferase (ACONMT), EC 2.1.1.144
   trans-Aconitate + S-Adenosyl-L-methionine => E-3-carboxy-2-pentenedioate 6-methyl ester + S-Adenosyl-L-homocysteine  (cytosol)
   Genes: ECP03052938_RS10220

3. acetylornithine transaminase (ACOTA), EC 2.6.1.11
   N(2)-acetyl-L-ornithine + 2-Oxoglutarate <=> 2-acetamido-5-oxopentanoate + L-glutamate  (cytosol)
   Genes: 1116096.3.4699_7.peg

4. glutamate 5-kinase (GLU5K), EC 2.7.2.11
   ATP + L-glutamate => ADP + L-Glutamate 5-phosphate  (cytosol)
   Genes: 1116096.3.633.peg

5. Glutamate-5-semialdehyde dehydrogenase, reversible (G5SDr), EC 1.2.1.41
   L-Glutamate 5-phosphate + H+ + NADPH <=> L-Glutamate 5-semialdehyde + NADP+ + phosphate  (cytosol)
   Genes: 1116096.3.634.peg

6. ornithine transacetylase (ORNTAC), EC 2.3.1.35
   N(2)-acetyl-L-ornithine + L-glutamate <=> N-acetyl-L-glutamate(2-) + Ornithine  (cytosol)
   Genes: 1116096.3.4698.peg

7. acetylglutamate kinase (ACGK), EC 2.7.2.8
   N-acetyl-L-glutamate(2-) + ATP => N-acetyl-L-gamma-glutamyl phosphate(3-) + ADP  (cytosol)
   Genes: ECP03052938_RS23665

8. Adenosylmethionine Decarboxylase (ADMDC), EC 4.1.1.50
   S-Adenosyl-L-methionine + H+ => S-Adenosylmethioninamine + CO2  (cytosol)
   Genes: ECP03052938_RS02215

9. allophanate hydrolase (ALPHNH), EC 3.5.1.54
   Allophanate + H2O + 3 H+ => 2 CO2 + 2 Ammonium  (cytosol)
   Genes: ECP03052938_RS05565 and ECP03052938_RS05570

10. amidase (AMID), EC 3.5.1.4
   4-Guanidinobutanamide + H2O => 4-Guanidinobutanoate + Ammonium  (cytosol)
   Genes: ECP03052938_RS03085

11. amidase (AMID2), EC 3.5.1.4
   H2O + 2-Phenylacetamide => Ammonium + phenylacetate  (cytosol)
   Genes: ECP03052938_RS03085

12. amidase (AMID4), EC 3.5.1.4
   Acetamide + H2O => Acetate + Ammonium  (cytosol)
   Genes: ECP03052938_RS03085

13. amidase (AMID5), EC 3.5.1.4
   Acrylamide + H2O => acrylate + Ammonium  (cytosol)
   Genes: ECP03052938_RS03085

14. arginine decarboxylase (ARGDC), EC 4.1.1.19
   L-arginine + H+ => agmatinium(2+) + CO2  (cytosol)
   Genes: ECP03052938_RS24470 or ECP03052938_RS18100

15. agmatinase (AGMT), EC 3.5.3.11
   agmatinium(2+) + H2O => Putrescine + Urea  (cytosol)
   Genes: ECP03052938_RS18090

16. Putrescine Transaminase (PTRCTA), EC 2.6.1.29
   2-Oxoglutarate + Putrescine => 4-Aminobutanal + L-glutamate  (cytosol)
   Genes: ECP03052938_RS19180

17. Arginine succinyltransferase (AST), EC 2.3.1.109
   L-arginine + Succinyl-CoA => CoA + H+ + N2-Succinyl-L-arginine  (cytosol)
   Genes: ECP03052938_RS11650

18. Succinylarginine dihydrolase (SADH), EC 2.6.1.69
   2 H2O + 2 H+ + N2-Succinyl-L-arginine => CO2 + 2 Ammonium + N2-Succinyl-L-ornithine  (cytosol)
   Genes: ECP03052938_RS11640

19. Succinylornithine transaminase (SOTA), EC 2.6.1.81
   2-Oxoglutarate + N2-Succinyl-L-ornithine => L-glutamate + N2-Succinyl-L-glutamate 5-semialdehyde  (cytosol)
   Genes: ECP03052938_RS11655

20. Succinylglutamic semialdehyde dehydrogenase (SGSAD), EC 1.2.1.71
   H2O + NAD+ + N2-Succinyl-L-glutamate 5-semialdehyde => 2 H+ + NADH + N2-Succinyl-L-glutamate  (cytosol)
   Genes: ECP03052938_RS11645

21. Succinylglutamate desuccinylase (SGDS), EC 3.5.1.96
   H2O + N2-Succinyl-L-glutamate => L-glutamate + Succinate  (cytosol)
   Genes: ECP03052938_RS11635

22. Carbamate kinase (CBMK)
   ATP + CO2 + Ammonium => ADP + Carbamoyl phosphate + 2 H+  (cytosol)
   Genes: ECP03052938_RS04720 or ECP03052938_RS03725

23. L-Erythro-4-Hydroxyglutamate:2-Oxoglutarate Aminotransferase (EHGLAT), EC 2.6.1.1
   2-Oxoglutarate + erythro-4-hydroxy-L-glutamate(1-) => 4-hydroxy-2-oxoglutarate(2-) + L-glutamate  (cytosol)
   Genes: ECP03052938_RS07005

24. 2-dehydro-3-deoxy-phosphogluconate aldolase (DDPGA), EC 4.1.2.14
   4-hydroxy-2-oxoglutarate(2-) <=> glyoxylate + Pyruvate  (cytosol)
   Genes: ECP03052938_RS12220 and (ECP03052938_RS18055 or ECP03052938_RS12220)

25. gamma-glutamyl-gamma aminobutyric acid dehydrogenase (GGGABADr), EC 1.2.1.-
   gamma-glutamyl-gamma-butyraldehyde + H2O + NADP+ <=> gamma-glutamyl-gamma aminobutyric acid + 2 H+ + NADPH  (cytosol)
   Genes: ECP03052938_RS09215

26. Gamma-glutamyl-gamma aminobutyric acid dehydrogenase, NAD (GGGABARr), EC 1.2.1.-
   gamma-glutamyl-gamma-butyraldehyde + H2O + NAD+ <=> gamma-glutamyl-gamma aminobutyric acid + 2 H+ + NADH  (cytosol)
   Genes: ECP03052938_RS09215

27. methylthioadenosine nucleosidase (MTAN), EC 3.2.2.16
   5-Methylthioadenosine + H2O => 5-Methylthio-D-ribose + Adenine  (cytosol)
   Genes: ECP03052938_RS02415 and ECP03052938_RS02415

28. L-ProlineNADP+ 5-oxidoreductase (P5CRyr), EC 1.5.1.2
   NADP+ + L-proline <=> 1-Pyrroline-5-carboxylate + 2 H+ + NADPH  (cytosol)
   Genes: ECP03052938_RS04030

29. L-ProlineNAD+ 5-Oxidoreductase (PRO1x), EC 1.5.1.2, 1.5.99.8
   NAD+ + L-proline => 1-Pyrroline-5-carboxylate + 2 H+ + NADH  (cytosol)
   Genes: ECP03052938_RS04030

30. Proline Dehydrogenase (PROD2), EC 1.5.-.-, 1.5.99.8
   FAD + L-proline => 1-Pyrroline-5-carboxylate + FADH2 + H+  (cytosol)
   Genes: ECP03052938_RS07460

31. Proline dehydrogenase (trans-4-Hydroxy-L-proline) (PROD3), EC 1.5.99.8
   trans-4-hydroxy-L-proline + FAD <=> L-1-Pyrroline-3-hydroxy-5-carboxylate + FADH2 + H+  (cytosol)
   Genes: ECP03052938_RS07460

32. Glutathionylspermidine amidase (GSPMDA), EC 3.5.1.78
   Glutathionylspermidine + H2O => Reduced glutathione + Spermidine  (cytosol)
   Genes: ECP03052938_RS18740

33. Glutathionylspermidine synthetase (GSPMDS), EC 6.3.1.8
   ATP + Reduced glutathione + Spermidine => ADP + Glutathionylspermidine + H+ + phosphate  (cytosol)
   Genes: ECP03052938_RS18740

34. Spermidine acetyltransferase (SPMDAT1), EC 2.3.1.57
   Acetyl-CoA + Spermidine => N(1)-acetylspermidinium(2+) + CoA + H+  (cytosol)
   Genes: ECP03052938_RS10790

35. Spermidine acetyltransferase (N8) (SPMDAT2), EC 2.3.1.57, 2.6.1.29
   Acetyl-CoA + Spermidine => CoA + H+ + N(8)-acetylspermidinium(2+)  (cytosol)
   Genes: ECP03052938_RS10790